Folate biosynthesis in Treponema pallidum subsp. pallidum str. Nichols
Subsystem of 243276.9 (emmamglass/PATHGENN), a genome-scale metabolic model of Treponema pallidum subsp. pallidum str. Nichols. It holds 5 reactions and 3 genes.
The model file names no subsystems; reactions are grouped by the subsystem or pathway that their identifiers have in BiGG, VMH, KEGG or MetaCyc, so a group may be only a fragment of its pathway.
The model names genes by KEGG entries, such as wsu:WS2117. These are probably homologs, not this organism's own genes.

1. Gtp 8,9-Hydrolase (rxn00302_c), EC 3.5.4.16
   H2O + GTP → Formamidopyrimidine nucleoside triphosphate + H+  (cytosol)
   Genes: wsu:WS2117 or ped:ING2D1G_0962

2. Formamidopyrimidine Nucleoside Triphosphate Amidohydrolase (rxn03419_c), EC 3.5.4.16
   H2O + Formamidopyrimidine nucleoside triphosphate ⇌ Formate + 2,5-Diaminopyrimidine nucleoside triphosphate + H+  (cytosol)
   Genes: wsu:WS2117 or ped:ING2D1G_0962

3. 2,5-Diaminopyrimidine Nucleoside Triphosphate Mutase (rxn03421_c), EC 3.5.4.16
   2,5-Diaminopyrimidine nucleoside triphosphate ⇌ 2,5-Diamino-6-(5'-triphosphoryl-3',4'-trihydroxy-2'-oxopentyl)- amino-4-oxopyrimidine  (cytosol)
   Genes: wsu:WS2117 or ped:ING2D1G_0962

4. 2-Amino-4-Hydroxy-6-(Erythro-1,2,3-Trihydroxypropyl) Dihydropteridine Triphosphate Hydrolase (rxn03174_c), EC 3.5.4.16
   2,5-Diamino-6-(5'-triphosphoryl-3',4'-trihydroxy-2'-oxopentyl)- amino-4-oxopyrimidine → 7,8-Dihydroneopterin 3'-triphosphate + H2O  (cytosol)
   Genes: wsu:WS2117 or ped:ING2D1G_0962

5. 7,8-dihydrofolate synthetase (rxn19488_c), EC 6.3.2.12, 6.3.2.17
   Dihydropteroate + ATP + L-Glutamate → Dihydrofolate + ADP + Phosphate + H+  (cytosol)
   Genes: tpa:TP_0340